Cardiolipin Biosynthesis CL(i-14:0/i-13:0/i-21:0/a-13:0) (SMP0062239, PW063191)

Organism: Homo sapiens
Category: Disease

Summary
Cardiolipin (CL) is an important component of the inner mitochondrial membrane where it constitutes about 20% of the total lipid composition. It is essential for the optimal function of numerous enzymes that are involved in mitochondrial energy metabolism. (Wikipedia) Cardiolipin biosynthesis occurs mainly in the mitochondria, but there also exists an alternative synthesis route for CDP-diacylglycerol that takes place in the endoplasmic reticulum. This second route may supplement this pathway. All membrane-localized enzymes are coloured dark green in the image. First, dihydroxyacetone phosphate (or glycerone phosphate) from glycolysis is used by the cytosolic enzyme glycerol-3-phosphate dehydrogenase [NAD(+)] to synthesize sn-glycerol 3-phosphate. Second, the mitochondrial outer membrane enzyme glycerol-3-phosphate acyltransferase esterifies an acyl-group to the sn-1 position of sn-glycerol 3-phosphate to form 1-acyl-sn-glycerol 3-phosphate (lysophosphatidic acid or LPA). Third, the enzyme 1-acyl-sn-glycerol-3-phosphate acyltransferase converts LPA into phosphatidic acid (PA or 1,2-diacyl-sn-glycerol 3-phosphate) by esterifying an acyl-group to the sn-2 position of the glycerol backbone. PA is then transferred to the inner mitochondrial membrane to continue cardiolipin synthesis. Fourth, magnesium-dependent phosphatidate cytidylyltransferase catalyzes the conversion of PA into CDP-diacylglycerol. Fifth, CDP-diacylglycerol--glycerol-3-phosphate 3-phosphatidyltransferase synthesizes phosphatidylglycerophosphate (PGP). Sixth, phosphatidylglycerophosphatase and protein-tyrosine phosphatase dephosphorylates PGP to form phosphatidylglycerol (PG). Last, cardiolipin synthase catalyzes the synthesis of cardiolipin by transferring a phosphatidyl group from a second CDP-diacylglycerol to PG. It requires a divalent metal cation cofactor. Newly synthesized cardiolipins undergo remodeling, a process carried out by the enzyme tafazzin. A mutated tafazzin gene disrupts this post-synthetic remodeling and causes Barth syndrome (BTHS), an X-linked human disease (PMID: 16973164). BTHS patients seem to lack acyl specificity and consequently, many potential cardiolipin species can exist (PMID: 16226238).

Reactions
1. NADH + Dihydroxyacetone phosphate + Hydrogen Ion => NAD + Glycerol 3-phosphate; enzyme: Glycerol-3-phosphate dehydrogenase [NAD(+)], cytoplasmic (GPD1)
2. Isotetradecanoyl-CoA + Glycerol 3-phosphate => Coenzyme A + LPA(i-14:0/0:0); enzyme: Glycerol-3-phosphate acyltransferase 1, mitochondrial (GPAM)
3. LPA(i-14:0/0:0) + Isotridecanoyl-CoA => PA(i-14:0/i-13:0) + Coenzyme A; enzyme: 1-acyl-sn-glycerol-3-phosphate acyltransferase epsilon (AGPAT5)
4. PA(i-14:0/i-13:0) + Cytidine triphosphate => CDP-DG(i-14:0/i-13:0) + Pyrophosphate; enzyme: Phosphatidate cytidylyltransferase 2 (CDS2); EC 2.7.7.41
5. CDP-DG(i-14:0/i-13:0) + Glycerol 3-phosphate => Cytidine monophosphate + PGP(i-14:0/i-13:0); enzyme: CDP-diacylglycerol--glycerol-3-phosphate 3-phosphatidyltransferase, mitochondrial (PGS1); EC 2.7.8.5
6. Water + PGP(i-14:0/i-13:0) => PG(i-14:0/i-13:0) + Phosphate; enzyme: Phosphatidylglycerophosphatase and protein-tyrosine phosphatase 1 (PTPMT1)
7. PG(i-14:0/i-13:0) + CDP-DG(i-21:0/a-13:0) => Cytidine monophosphate + CL(i-14:0/i-13:0/i-21:0/a-13:0); enzyme: Cardiolipin synthase (CRLS1)

Linked pathways
Glycolysis via Dihydroxyacetone phosphate

Proteins
Phosphatidate cytidylyltransferase 2 (CDS2, O95674); Cardiolipin synthase (CRLS1, Q9UJA2); CDP-diacylglycerol--glycerol-3-phosphate 3-phosphatidyltransferase, mitochondrial (PGS1, Q32NB8); Glycerol-3-phosphate acyltransferase 1, mitochondrial (GPAM, Q9HCL2); Glycerol-3-phosphate dehydrogenase [NAD(+)], cytoplasmic (GPD1, P21695); Phosphatidylglycerophosphatase and protein-tyrosine phosphatase 1 (PTPMT1, Q8WUK0); 1-acyl-sn-glycerol-3-phosphate acyltransferase epsilon (AGPAT5, Q9NUQ2)

Metabolites
CDP-DG(i-14:0/i-13:0); CDP-DG(i-21:0/a-13:0); CL(i-14:0/i-13:0/i-21:0/a-13:0); Coenzyme A; Cytidine monophosphate; Cytidine triphosphate; Dihydroxyacetone phosphate; Glycerol 3-phosphate; Hydrogen Ion; Isotetradecanoyl-CoA; Isotridecanoyl-CoA; LPA(i-14:0/0:0); NAD; NADH; PA(i-14:0/i-13:0); PG(i-14:0/i-13:0); PGP(i-14:0/i-13:0); Phosphate; Pyrophosphate; Water

References
PMID 16678169, PMID 21173190, PMID 22409430, PMID 18238778, PMID 16460752, PMID 24549054, PMID 7772607, PMID 14702039, PMID 17974005